Pathway: Microbial metabolism in diverse environments - Acetobacter pasteurianus IFO 3283-07 (part 2 of 2)
KEGG pathway apu01120
Organism: Acetobacter pasteurianus IFO 3283-07 (Prokaryotes > Bacteria > Alphaproteobacteria > Acetobacter)
Projected from a reference pathway through KEGG orthologs, so not all of it need apply to this organism.

[Further reactions]
- Porphobilinogen <=> Hydroxymethylbilane. 4 Porphobilinogen + H2O <=> Hydroxymethylbilane + 4 Ammonia (R00084, EC 2.5.1.61). Catalysed by hydroxymethylbilane synthase: APA07_07970.
- Hydroxymethylbilane <=> Uroporphyrinogen III. Hydroxymethylbilane <=> Uroporphyrinogen III + H2O (R03165, EC 4.2.1.75). Catalysed by uroporphyrinogen-III synthase: APA07_07980.
- Uroporphyrinogen III <=> Precorrin 2. 2 S-Adenosyl-L-methionine + Uroporphyrinogen III <=> 2 S-Adenosyl-L-homocysteine + Precorrin 2 (R03194, EC 2.1.1.107). Catalysed by uroporphyrin-III C-methyltransferase / precorrin-2 dehydrogenase / sirohydrochlorin ferrochelatase: APA07_21940.
- Precorrin 2 <=> Sirohydrochlorin. Precorrin 2 + NAD+ <=> Sirohydrochlorin + NADH + H+ (R03947, EC 1.3.1.76). Catalysed by uroporphyrin-III C-methyltransferase / precorrin-2 dehydrogenase / sirohydrochlorin ferrochelatase: APA07_21940.
- Isocitrate <=> 2-Oxoglutarate. Isocitrate + NAD+ <=> 2-Oxoglutarate + CO2 + NADH + H+ (R00709, EC 1.1.1.41). Catalysed by isocitrate dehydrogenase (NAD+): APA07_10420.
- 3-Phospho-D-glycerate <=> 3-Phosphonooxypyruvate. 3-Phospho-D-glycerate + NAD+ <=> 3-Phosphonooxypyruvate + NADH + H+ (R01513, EC 1.1.1.95). Catalysed by D-3-phosphoglycerate dehydrogenase / 2-oxoglutarate reductase: APA07_11910.
- D-Ribose 5-phosphate <=> 5-Phospho-alpha-D-ribose 1-diphosphate. ATP + D-Ribose 5-phosphate <=> AMP + 5-Phospho-alpha-D-ribose 1-diphosphate (R01049, EC 2.7.6.1). Catalysed by ribose-phosphate pyrophosphokinase: APA07_04120.
- Delta1-Piperideine-2-carboxylate <=> L-Pipecolate. L-Pipecolate + NAD+ <=> Delta1-Piperideine-2-carboxylate + NADH + H+ (R02201, EC 1.5.1.1). Catalysed by 1-piperideine-2-carboxylate/1-pyrroline-2-carboxylate reductase [NAD(P)H]: APA07_08140.
- L-Serine <=> O-Acetyl-L-serine. L-Serine + Acetyl-CoA <=> O-Acetyl-L-serine + CoA (R00586, EC 2.3.1.30). Catalysed by serine O-acetyltransferase: APA07_17720.
- Hydrogen sulfide + O-Acetyl-L-serine <=> Acetate + L-Cysteine. O-Acetyl-L-serine + Hydrogen sulfide <=> L-Cysteine + Acetate (R00897, EC 2.5.1.47). Catalysed by cysteine synthase: APA07_07480, APA07_22700.
- L-Serine <=> 5,10-Methylenetetrahydromethanopterin. L-Serine + 5,6,7,8-Tetrahydromethanopterin <=> 5,10-Methylenetetrahydromethanopterin + Glycine + H2O (R09099, EC 2.1.2.1). Catalysed by glycine hydroxymethyltransferase: APA07_19360.
- 2-Phospho-D-glycerate <=> 3-Phospho-D-glycerate (R01518, EC 5.4.2.12). Catalysed by 2,3-bisphosphoglycerate-independent phosphoglycerate mutase: APA07_09840.
- alpha-D-Glucose 6-phosphate <=> beta-D-Fructose 6-phosphate (R02740, EC 5.3.1.9). Catalysed by transaldolase / glucose-6-phosphate isomerase: APA07_23120.
- Formate <=> CO2. Formate + NAD+ <=> H+ + CO2 + NADH (R00519, EC 1.17.1.9). Catalysed by formate dehydrogenase major subunit: APA07_14860; formate dehydrogenase iron-sulfur subunit: APA07_14850; formate dehydrogenase subunit gamma: APA07_14840.
- Methylamine <=> Formaldehyde. Methylamine + H2O + 2 Amicyanin <=> Formaldehyde + Ammonia + 2 Reduced amicyanin + 2 H+ (R00606, EC 1.4.9.1). Catalysed by methylamine dehydrogenase light chain: APA07_04570; methylamine dehydrogenase heavy chain: APA07_04540.
- S-(Hydroxymethyl)glutathione <=> S-Formylglutathione. S-(Hydroxymethyl)glutathione + NAD+ <=> S-Formylglutathione + NADH + H+ (R06983, EC 1.1.1.284). Catalysed by S-(hydroxymethyl)glutathione dehydrogenase / alcohol dehydrogenase: APA07_12700.
- S-Formylglutathione <=> Formate. S-Formylglutathione + H2O <=> Formate + Glutathione (R00527, EC 3.1.2.12). Catalysed by S-formylglutathione hydrolase: APA07_10150.
- D-Gluconic acid <=> 6-Phospho-D-gluconate. ATP + D-Gluconic acid <=> ADP + 6-Phospho-D-gluconate (R01737, EC 2.7.1.12). Catalysed by gluconokinase: APA07_23170.
- L-Aspartate 4-semialdehyde <=> (2S,4S)-4-Hydroxy-2,3,4,5-tetrahydrodipicolinate. L-Aspartate 4-semialdehyde + Pyruvate <=> (2S,4S)-4-Hydroxy-2,3,4,5-tetrahydrodipicolinate + H2O (R10147, EC 4.3.3.7). Catalysed by 4-hydroxy-tetrahydrodipicolinate synthase: APA07_11860.
- Xanthine <=> Urate. Xanthine + NAD+ + H2O <=> Urate + NADH + H+ (R02103, EC 1.17.1.4). Catalysed by xanthine dehydrogenase small subunit: xdhA (APA07_12900); xanthine dehydrogenase large subunit: xdhB (APA07_12890).
- 5-Hydroxyisourate <=> 5-Hydroxy-2-oxo-4-ureido-2,5-dihydro-1H-imidazole-5-carboxylate. 5-Hydroxyisourate + H2O <=> 5-Hydroxy-2-oxo-4-ureido-2,5-dihydro-1H-imidazole-5-carboxylate (R06601, EC 3.5.2.17). Catalysed by 5-hydroxyisourate hydrolase: APA07_12920.
- (S)-Allantoin <=> Allantoate. (S)-Allantoin + H2O <=> Allantoate (R02425, EC 3.5.2.5). Catalysed by allantoinase: APA07_12940.
- Urea <=> HCO3- + Ammonia. Urea + 2 H2O <=> HCO3- + 2 Ammonia (R13420, EC 3.5.1.5). Catalysed by urease subunit alpha: APA07_23440; urease subunit beta: APA07_23450; urease subunit gamma: APA07_23460.
- Ammonia <=> L-Glutamine. ATP + L-Glutamate + Ammonia <=> ADP + Orthophosphate + L-Glutamine (R00253, EC 6.3.1.2). Catalysed by glutamine synthetase: APA07_06310.
- Allantoate <=> (S)-Ureidoglycine. Allantoate + H2O <=> (S)-Ureidoglycine + Ammonia + CO2 (R02423, EC 3.5.3.9). Catalysed by allantoate deiminase: APA07_12830.
- Urate <=> 5-Hydroxyisourate. Urate + NADH + H+ + Oxygen <=> 5-Hydroxyisourate + NAD+ + H2O (R09514, EC 1.14.13.113). Catalysed by FAD-dependent urate hydroxylase: APA07_12950.
- 3'-Phosphoadenylyl sulfate <=> Adenylyl sulfate. 3'-Phosphoadenylyl sulfate + H2O <=> Adenylyl sulfate + Orthophosphate (R00508, EC 3.1.3.7). Catalysed by 3'(2'), 5'-bisphosphate nucleotidase: APA07_07200.
- O-Succinyl-L-homoserine + Hydrogen sulfide <=> L-Homocysteine + Succinate (R01288, EC 2.5.1.-). Catalysed by O-succinylhomoserine sulfhydrylase: APA07_18390.
- Hydrogen sulfide <=> Polysulfide. n Hydrogen sulfide + n Quinone <=> Polysulfide + n Hydroquinone (R10152, EC 1.8.5.4). Catalysed by sulfide:quinone oxidoreductase: APA07_18520.
- Thiosulfate <=> Sulfite. Thiosulfate + Cyanide ion <=> Sulfite + Thiocyanate (R01931, EC 2.8.1.1). Catalysed by thiosulfate/3-mercaptopyruvate sulfurtransferase: APA07_03780, APA07_11940.
- D-Glucose 1-phosphate <=> UDP-glucose. UTP + D-Glucose 1-phosphate <=> Diphosphate + UDP-glucose (R00289, EC 2.7.7.9). Catalysed by UTP--glucose-1-phosphate uridylyltransferase: APA07_11170.
- UDP-glucose <=> UDP-glucuronate. UDP-glucose + H2O + 2 NAD+ <=> UDP-glucuronate + 2 NADH + 2 H+ (R00286, EC 1.1.1.22). Catalysed by UDPglucose 6-dehydrogenase: APA07_17690.
- O-Phospho-L-serine <=> L-Serine. O-Phospho-L-serine + H2O <=> L-Serine + Orthophosphate (R00582, EC 3.1.3.3). Catalysed by phosphoserine phosphatase: APA07_19290.
- (R)-Lactate <=> Pyruvate. (R)-Lactate + NAD+ <=> Pyruvate + NADH + H+ (R00704, EC 1.1.1.28). Catalysed by D-lactate dehydrogenase (quinone): APA07_20440.
- Ethanol <=> Acetaldehyde. Ethanol + NADP+ <=> Acetaldehyde + NADPH + H+ (R00746, EC 1.1.1.2). Catalysed by alcohol dehydrogenase (NADP+): APA07_15620.
- Ethanol <=> Acetaldehyde. Ethanol + NAD+ <=> Acetaldehyde + NADH + H+ (R00754, EC 1.1.1.1). Catalysed by S-(hydroxymethyl)glutathione dehydrogenase / alcohol dehydrogenase: APA07_12700; alcohol dehydrogenase, propanol-preferring: APA07_00250, APA07_08590.
- D-Fructose 1-phosphate <=> Glycerone phosphate. D-Fructose 1-phosphate <=> Glycerone phosphate + D-Glyceraldehyde (R02568, EC 4.1.2.13). Catalysed by fructose-bisphosphate aldolase, class I: APA07_02600.
- D-Glucono-1,5-lactone <=> D-Gluconic acid. D-Glucono-1,5-lactone + H2O <=> D-Gluconic acid (R01519, EC 3.1.1.17). Catalysed by gluconolactonase: APA07_06170.
- D-Glucose 1-phosphate <=> alpha-D-Glucose 6-phosphate (R00959, EC 5.4.2.2). Catalysed by phosphoglucomutase: APA07_15810.
- Pyridoxamine <=> Pyridoxal. Pyridoxamine + H2O + Oxygen <=> Pyridoxal + Ammonia + Hydrogen peroxide (R01710, EC 1.4.3.5). Catalysed by pyridoxamine 5'-phosphate oxidase: APA07_11510.
- Pyridoxine <=> Pyridoxal. Pyridoxine + Oxygen <=> Pyridoxal + Hydrogen peroxide (R01711, EC 1.4.3.5). Catalysed by pyridoxamine 5'-phosphate oxidase: APA07_11510.
- L-Homoserine <=> O-Phospho-L-homoserine. ATP + L-Homoserine <=> ADP + O-Phospho-L-homoserine (R01771, EC 2.7.1.39). Catalysed by homoserine kinase type II: APA07_19760.
- O-Phospho-L-homoserine <=> L-Threonine. O-Phospho-L-homoserine + H2O <=> L-Threonine + Orthophosphate (R01466, EC 4.2.3.1). Catalysed by threonine synthase: APA07_16770.
- L-Threonine <=> Glycine. L-Threonine <=> Glycine + Acetaldehyde (R00751, EC 4.1.2.48). Catalysed by threonine aldolase: APA07_03700.
- L-Homoserine <=> L-Aspartate 4-semialdehyde. L-Homoserine + NAD+ <=> L-Aspartate 4-semialdehyde + NADH + H+ (R01773, EC 1.1.1.3). Catalysed by homoserine dehydrogenase: APA07_21340.
- L-Homoserine <=> L-Aspartate 4-semialdehyde. L-Homoserine + NADP+ <=> L-Aspartate 4-semialdehyde + NADPH + H+ (R01775, EC 1.1.1.3). Catalysed by homoserine dehydrogenase: APA07_21340.
- L-Homoserine <=> O-Succinyl-L-homoserine. Succinyl-CoA + L-Homoserine <=> CoA + O-Succinyl-L-homoserine (R01777, EC 2.3.1.46). Catalysed by homoserine O-acetyltransferase/O-succinyltransferase: APA07_06370.
- (S)-Lactaldehyde <=> (S)-Lactate. (S)-Lactaldehyde + NAD+ + H2O <=> (S)-Lactate + NADH + H+ (R01446, EC 1.2.1.22). Catalysed by lactaldehyde dehydrogenase / glycolaldehyde dehydrogenase: APA07_04640.
- D-Mannonate <=> D-Fructuronate. D-Mannonate + NAD+ <=> D-Fructuronate + NADH + H+ (R02454, EC 1.1.1.57). Catalysed by fructuronate reductase: APA07_40070.
- epsilon-Caprolactone <=> 6-Hydroxyhexanoic acid. epsilon-Caprolactone + H2O <=> 6-Hydroxyhexanoic acid (R03751, EC 3.1.1.17). Catalysed by gluconolactonase: APA07_06170.
- N-Succinyl-LL-2,6-diaminoheptanedioate <=> LL-2,6-Diaminoheptanedioate. N-Succinyl-LL-2,6-diaminoheptanedioate + H2O <=> Succinate + LL-2,6-Diaminoheptanedioate (R02734, EC 3.5.1.18). Catalysed by succinyl-diaminopimelate desuccinylase: APA07_06700.
- LL-2,6-Diaminoheptanedioate <=> meso-2,6-Diaminoheptanedioate (R02735, EC 5.1.1.7). Catalysed by diaminopimelate epimerase: APA07_24660.
- meso-2,6-Diaminoheptanedioate <=> L-Lysine. meso-2,6-Diaminoheptanedioate <=> L-Lysine + CO2 (R00451, EC 4.1.1.20). Catalysed by diaminopimelate decarboxylase: APA07_08630.
- 4-Hydroxyphenylglyoxylate <=> 4-Hydroxybenzaldehyde. 4-Hydroxyphenylglyoxylate <=> 4-Hydroxybenzaldehyde + CO2 (R02672, EC 4.1.1.7). Catalysed by benzoylformate decarboxylase: APA07_03830.
- O-Phospho-L-serine <=> 3-Phosphonooxypyruvate. O-Phospho-L-serine + 2-Oxoglutarate <=> 3-Phosphonooxypyruvate + L-Glutamate (R04173, EC 2.6.1.52). Catalysed by phosphoserine aminotransferase: APA07_00230.
- 2,3,4,5-Tetrahydrodipicolinate <=> (2S,4S)-4-Hydroxy-2,3,4,5-tetrahydrodipicolinate. 2,3,4,5-Tetrahydrodipicolinate + NAD+ + H2O <=> (2S,4S)-4-Hydroxy-2,3,4,5-tetrahydrodipicolinate + NADH + H+ (R04198, EC 1.17.1.8). Catalysed by 4-hydroxy-tetrahydrodipicolinate reductase: APA07_02920.
- 2,3,4,5-Tetrahydrodipicolinate <=> (2S,4S)-4-Hydroxy-2,3,4,5-tetrahydrodipicolinate. 2,3,4,5-Tetrahydrodipicolinate + NADP+ + H2O <=> (2S,4S)-4-Hydroxy-2,3,4,5-tetrahydrodipicolinate + NADPH + H+ (R04199, EC 1.17.1.8). Catalysed by 4-hydroxy-tetrahydrodipicolinate reductase: APA07_02920.
- Protoanemonin <=> cis-Acetylacrylate. Protoanemonin + H2O <=> cis-Acetylacrylate (R05510, EC 3.1.1.45). Catalysed by carboxymethylenebutenolidase: APA07_17850.
- 2,3,4,5-Tetrahydrodipicolinate <=> N-Succinyl-2-L-amino-6-oxoheptanedioate. Succinyl-CoA + 2,3,4,5-Tetrahydrodipicolinate + H2O <=> CoA + N-Succinyl-2-L-amino-6-oxoheptanedioate (R04365, EC 2.3.1.117). Catalysed by 2,3,4,5-tetrahydropyridine-2,6-dicarboxylate N-succinyltransferase: APA07_06690.
- N-Succinyl-LL-2,6-diaminoheptanedioate <=> N-Succinyl-2-L-amino-6-oxoheptanedioate. N-Succinyl-LL-2,6-diaminoheptanedioate + 2-Oxoglutarate <=> N-Succinyl-2-L-amino-6-oxoheptanedioate + L-Glutamate (R04475, EC 2.6.1.17). Catalysed by acetylornithine/N-succinyldiaminopimelate aminotransferase: APA07_07300; N-succinyldiaminopimelate aminotransferase: APA07_06290.
- cis-4-Carboxymethylenebut-2-en-4-olide <=> 2-Maleylacetate. cis-4-Carboxymethylenebut-2-en-4-olide + H2O <=> 2-Maleylacetate (R03893, EC 3.1.1.45). Catalysed by carboxymethylenebutenolidase: APA07_17850.
- Ethanol <=> Acetaldehyde. Ethanol + 2 Ferricytochrome c <=> 2 Ferrocytochrome c + Acetaldehyde + 2 H+ (R05198, EC 1.1.2.8). Catalysed by alcohol dehydrogenase (cytochrome c): APA07_22100.
- 2-Chloroethanol <=> Chloroacetaldehyde. 2-Chloroethanol + 2 Ferricytochrome c <=> Chloroacetaldehyde + 2 Ferrocytochrome c + 2 H+ (R05285, EC 1.1.2.8). Catalysed by alcohol dehydrogenase (cytochrome c): APA07_22100.
- Chloroacetaldehyde <=> Chloroacetic acid. Chloroacetaldehyde + NAD+ + H2O <=> Chloroacetic acid + NADH + H+ (R05286, EC 1.2.1.3). Catalysed by aldehyde dehydrogenase (NAD+): APA07_20430.
- trans-3-Chloro-2-propene-1-ol <=> trans-3-Chloroallyl aldehyde. trans-3-Chloro-2-propene-1-ol + NAD+ <=> trans-3-Chloroallyl aldehyde + NADH + H+ (R05233, EC 1.1.1.1). Catalysed by S-(hydroxymethyl)glutathione dehydrogenase / alcohol dehydrogenase: APA07_12700; alcohol dehydrogenase, propanol-preferring: APA07_00250, APA07_08590.
- trans-3-Chloroallyl aldehyde <=> trans-3-Chloroacrylic acid. trans-3-Chloroallyl aldehyde + H2O <=> trans-3-Chloroacrylic acid + 2 H+ (R05237, EC 1.2.1.3). Catalysed by aldehyde dehydrogenase (NAD+): APA07_20430.
- cis-3-Chloro-2-propene-1-ol <=> cis-3-Chloroallyl aldehyde. cis-3-Chloro-2-propene-1-ol + NAD+ <=> cis-3-Chloroallyl aldehyde + NADH + H+ (R05234, EC 1.1.1.1). Catalysed by S-(hydroxymethyl)glutathione dehydrogenase / alcohol dehydrogenase: APA07_12700; alcohol dehydrogenase, propanol-preferring: APA07_00250, APA07_08590.
- cis-3-Chloroallyl aldehyde <=> cis-3-Chloroacrylic acid. cis-3-Chloroallyl aldehyde + H2O <=> cis-3-Chloroacrylic acid + 2 H+ (R05238, EC 1.2.1.3). Catalysed by aldehyde dehydrogenase (NAD+): APA07_20430.
- Phenylacetaldehyde <=> Phenylacetic acid. Phenylacetaldehyde + NAD+ + H2O <=> Phenylacetic acid + NADH + H+ (R02536, EC 1.2.1.39). Catalysed by phenylacetaldehyde dehydrogenase: APA07_22090.
- Lactoyl-CoA <=> (S)-Lactate. Lactoyl-CoA + Acetate <=> (S)-Lactate + Acetyl-CoA (R05508, EC 2.8.3.1). Catalysed by propionate CoA-transferase: APA07_05650.
- cis-2-Chloro-4-carboxymethylenebut-2-en-1,4-olide <=> 2-Chloromaleylacetate. cis-2-Chloro-4-carboxymethylenebut-2-en-1,4-olide + H2O <=> 2-Chloromaleylacetate (R05511, EC 3.1.1.45). Catalysed by carboxymethylenebutenolidase: APA07_17850.
- trans-4-Carboxymethylenebut-2-en-4-olide <=> 2-Maleylacetate. trans-4-Carboxymethylenebut-2-en-4-olide + H2O <=> 2-Maleylacetate (R06838, EC 3.1.1.45). Catalysed by carboxymethylenebutenolidase: APA07_17850.
- Urea-1-carboxylate <=> CO2. Urea-1-carboxylate + H2O <=> 2 CO2 + 2 Ammonia (R00005, EC 3.5.1.54). Catalysed by allophanate hydrolase: APA07_14000.
- 2,5-Dichloro-carboxymethylenebut-2-en-4-olide <=> 2,5-Dichloro-4-oxohex-2-enedioate. 2,5-Dichloro-carboxymethylenebut-2-en-4-olide + H2O <=> 2,5-Dichloro-4-oxohex-2-enedioate (R06835, EC 3.1.1.45). Catalysed by carboxymethylenebutenolidase: APA07_17850.
- 1-Hydroxymethylnaphthalene <=> 1-Naphthaldehyde. 1-Hydroxymethylnaphthalene + NAD+ <=> 1-Naphthaldehyde + NADH + H+ (R06917, EC 1.1.1.1). Catalysed by S-(hydroxymethyl)glutathione dehydrogenase / alcohol dehydrogenase: APA07_12700; alcohol dehydrogenase, propanol-preferring: APA07_00250, APA07_08590.
- (2-Naphthyl)methanol <=> 2-Naphthaldehyde. (2-Naphthyl)methanol + NAD+ <=> 2-Naphthaldehyde + NADH + H+ (R06927, EC 1.1.1.1). Catalysed by S-(hydroxymethyl)glutathione dehydrogenase / alcohol dehydrogenase: APA07_12700; alcohol dehydrogenase, propanol-preferring: APA07_00250, APA07_08590.
- Phenylacetonitrile <=> Phenylacetic acid. Phenylacetonitrile + 2 H2O <=> Phenylacetic acid + Ammonia (R07855, EC 3.5.5.1). Catalysed by nitrilase: APA07_41660.
- alpha-Oxo-benzeneacetic acid <=> Benzaldehyde. alpha-Oxo-benzeneacetic acid <=> Benzaldehyde + CO2 (R01764, EC 4.1.1.7). Catalysed by benzoylformate decarboxylase: APA07_03830.
- 3-Hydroxy-5-oxohexanoate <=> 3-Hydroxy-5-oxohexanoyl-CoA. 3-Hydroxy-5-oxohexanoate + Acetyl-CoA <=> 3-Hydroxy-5-oxohexanoyl-CoA + Acetate (R07832, EC 2.8.3.8). Catalysed by acetate CoA/acetoacetate CoA-transferase beta subunit: APA07_05690.
- Benzonitrile <=> Benzoate. Benzonitrile + 2 H2O <=> Benzoate + Ammonia (R05591, EC 3.5.5.1). Catalysed by nitrilase: APA07_41660.
- Trinitrotoluene <=> 4-Hydroxylamino-2,6-dinitrotoluene. Trinitrotoluene + 2 NADPH + 2 H+ <=> 4-Hydroxylamino-2,6-dinitrotoluene + 2 NADP+ + H2O (R08014, EC 1.-.-.-). Catalysed by nitroreductase / dihydropteridine reductase: APA07_08130; N-ethylmaleimide reductase: APA07_13160, APA07_41900.
- Trinitrotoluene <=> 4-Hydroxylamino-2,6-dinitrotoluene. Trinitrotoluene + 2 NADH + 2 H+ <=> 4-Hydroxylamino-2,6-dinitrotoluene + 2 NAD+ + H2O (R08017, EC 1.-.-.-). Catalysed by nitroreductase / dihydropteridine reductase: APA07_08130; N-ethylmaleimide reductase: APA07_13160, APA07_41900.
- Trinitrotoluene <=> 2-Hydroxylamino-4,6-dinitrotoluene. Trinitrotoluene + 2 NADH + 2 H+ <=> 2-Hydroxylamino-4,6-dinitrotoluene + 2 NAD+ + H2O (R08042, EC 1.-.-.-). Catalysed by nitroreductase / dihydropteridine reductase: APA07_08130; N-ethylmaleimide reductase: APA07_13160, APA07_41900.
- 5-Fluoromuconolactone <=> 2-Maleylacetate. 5-Fluoromuconolactone + H2O <=> 2-Maleylacetate + Hydrofluoric acid (R08120, EC 3.1.1.45). Catalysed by carboxymethylenebutenolidase: APA07_17850.
- 4-Fluoromuconolactone <=> 2-Maleylacetate. 4-Fluoromuconolactone + H2O <=> 2-Maleylacetate + Hydrofluoric acid (R08121, EC 3.1.1.45). Catalysed by carboxymethylenebutenolidase: APA07_17850.
- 2,3,5-Trichlorodienelactone <=> 2,3,5-Trichloromaleylacetate. 2,3,5-Trichlorodienelactone + H2O <=> 2,3,5-Trichloromaleylacetate (R09136, EC 3.1.1.45). Catalysed by carboxymethylenebutenolidase: APA07_17850.
- 3-Chloro-2-methyldienelactone <=> 3-Chloro-2-methylmaleylacetate. 3-Chloro-2-methyldienelactone + H2O <=> 3-Chloro-2-methylmaleylacetate (R09220, EC 3.1.1.45). Catalysed by carboxymethylenebutenolidase: APA07_17850.
- 2-Chloro-5-methyl-cis-dienelactone <=> 2-Chloro-5-methylmaleylacetate. 2-Chloro-5-methyl-cis-dienelactone + H2O <=> 2-Chloro-5-methylmaleylacetate (R09222, EC 3.1.1.45). Catalysed by carboxymethylenebutenolidase: APA07_17850.
- Ethanol <=> Acetaldehyde. Ethanol + Ubiquinone <=> Acetaldehyde + Ubiquinol (R09479, EC 1.1.5.5). Catalysed by alcohol dehydrogenase (quinone), dehydrogenase subunit: APA07_00870; alcohol dehydrogenase (quinone), cytochrome c subunit: APA07_00860.
- Methanesulfonic acid <=> Sulfite. Methanesulfonic acid + Reduced FMN + Oxygen <=> FMN + Sulfite + H2O + Formaldehyde (R10206, EC 1.14.14.34, 1.14.14.5). Catalysed by alkanesulfonate monooxygenase: APA07_14160.
- Oxamate <=> Ammonia + Oxalate. Oxamate + H2O <=> Oxalate + Ammonia (R11617, EC 3.5.1.126). Catalysed by oxamate amidohydrolase: APA07_12980.
- Guanidine <=> Carboxyguanidine. ATP + Guanidine + HCO3- <=> ADP + Orthophosphate + Carboxyguanidine (R13626, EC 6.3.4.26). Catalysed by urea/guanidine carboxylase: APA07_13990.

[Other genes on the map]
- APA07_26000: ferredoxin [K04755]

[Modules complete in this genome]
- Pentose phosphate pathway (Pentose phosphate cycle) (M00004)
- Pentose phosphate pathway, oxidative phase, glucose-6P => ribulose-5P (M00006)
- Pentose phosphate pathway, non-oxidative phase, fructose-6P => ribose-5P (M00007)
- Assimilatory sulfate reduction, sulfate => H2S (M00176)
- Nicotinate degradation, nicotinate => fumarate (M00622)
- Phosphate acetyltransferase-acetate kinase pathway, acetyl-CoA => acetate (M00579)
- CAM (Crassulacean acid metabolism), light (M00169)
- Methylcitrate cycle (M00982)
